One subsystem of bin_101 (msysbio/microbetag), a genome-scale metabolic model of an organism or community that the file does not name: 16 reactions and 8 genes.
The model file names no subsystems; reactions are grouped by the subsystem or pathway that their identifiers have in BiGG, VMH, KEGG or MetaCyc, so a group may be only a fragment of its pathway.

reaction | equation | compartment | EC | gene rule | PMID
Adenylate kinase (Inorganic triphosphate) | AMP + Inorganic triphosphate <-> ADP + Diphosphate | cytosol | 2.7.4.3 | c_000000001810_50 | -
Adenylate kinase (Inorganic triphosphate) | AMP + Inorganic triphosphate <-> ADP + Diphosphate | cytosol | - | c_000000001810_50 | -
ADPribose diphosphatase | ADPribose + H2O -> AMP + Alpha-D-Ribose 5-phosphate + 2 H+ | cytosol | - | c_000000019362_24 | -
Carbamate kinase | ATP + CO2 + Ammonium -> ADP + Carbamoyl phosphate + 2 H+ | cytosol | - | c_000000007451_27 | -
CTP synthase  NH3 | ATP + Ammonium + UTP -> ADP + CTP + 2 H+ + Phosphate | cytosol | 6.3.4.2 | c_000000005852_29 | -
Deoxyuridine phosphorylase | Deoxyuridine + Phosphate <-> 2-Deoxy-D-ribose 1-phosphate + Uracil | cytosol | - | c_000000005343_41 | -
Glutamyl-tRNA synthetase | ATP + L-Glutamate + TRNA (Glu) -> AMP + L-Glutamyl-tRNA(Glu) + Diphosphate | cytosol | - | c_000000005333_22 | -
Nucleoside triphosphate pyrophosphorylase (ditp) | DITP(4-) + H2O -> DIMP C10H12N4O7P + Diphosphate + H+ | cytosol | - | c_000000001810_33 | -
Nucleoside triphosphate pyrophosphorylase (xtp) | H2O + XTP -> Diphosphate + Xanthosine 5'-phosphate + H+ | cytosol | - | c_000000001810_33 | -
Nucleoside triphosphate pyrophosphorylase (dgtp) | DGTP + H2O -> DGMP + Diphosphate + H+ | cytosol | - | c_000000001810_33 | -
Nucleoside triphosphate pyrophosphorylase (gtp) | GTP + H2O -> GMP + Diphosphate + H+ | cytosol | - | c_000000001810_33 | -
Nucleoside triphosphate pyrophosphorylase (utp) | H2O + UTP -> Diphosphate + UMP + H+ | cytosol | - | c_000000001810_33 | -
Nucleoside triphosphate pyrophosphorylase (itp) | H2O + ITP -> IMP + Diphosphate + H+ | cytosol | - | c_000000001810_33 | -
Pyrimidine-nucleoside phosphorylase (cytosine) | Cytidine + Phosphate <-> Cytosine + Alpha-D-Ribose 1-phosphate | cytosol | - | c_000000005343_41 | -
Pyrimidine-nucleoside phosphorylase (uracil) | Phosphate + Uridine -> Alpha-D-Ribose 1-phosphate + Uracil | cytosol | - | c_000000005343_41 | -
ITP cytidine 5'-phosphotransferase | Cytidine + ITP -> CMP + IDP + H+ | cytosol | - | c_000000001810_87 | -

Subsystem: Nucleotide Metabolism